Vitamin B2 metabolism in Escherichia coli AD30
Subsystem of AGORA2 Escherichia coli AD30, a genome-scale metabolic model of Escherichia coli AD30, version 2.01. It holds 16 reactions and 19 genes.

1. 3,4-Dihydroxy-2-butanone-4-phosphate synthase, EC 4.1.99.12
   D-ribulose 5-phosphate(2-) → 3,4-dihydroxy-2-butanone 4-phosphate + Formate + H+  (cytosol)
   Genes: 1169664.3.1133_6.peg

2. riboflavin synthase, EC 2.5.1.9
   4-(1-D-Ribitylamino)-5-aminouracil + 3,4-dihydroxy-2-butanone 4-phosphate → 6,7-Dimethyl-8-(1-D-ribityl)lumazine + 2 H2O + phosphate  (cytosol)
   Genes: 1169664.3.2167_8.peg

3. riboflavin synthase, EC 2.5.1.9
   2 6,7-Dimethyl-8-(1-D-ribityl)lumazine → 4-(1-D-Ribitylamino)-5-aminouracil + Riboflavin  (cytosol)
   Genes: 1169664.3.141_10.peg

4. CTP:riboflavin 5-phosphotransferase
   CTP + Riboflavin ⇌ CDP + FMN + H+  (cytosol)
   Genes: WP_001469716.1

5. Acid Phosphatase (FMN), EC 3.1.3.2
   FMN + H2O → phosphate + Riboflavin  (cytosol)
   Genes: WP_000114276.1

6. Riboflavin Kinase, EC 2.7.1.26
   ATP + Riboflavin → ADP + FMN + H+  (cytosol)
   Genes: 1169664.3.1415_19_17.peg

7. FMN Adenylyltransferase, EC 2.7.7.2
   ATP + FMN + H+ → FAD + Diphosphate  (cytosol)
   Genes: 1169664.3.1415_19_17.peg

8. FMN reductase, EC 1.5.1.29
   FMN + H+ + NADH → Reduced FMN + NAD+  (cytosol)
   Genes: WP_001028095.1 or ECAD30_RS13435

9. diaminohydroxyphosphoribosylaminopryrimidine deaminase (25drapp), EC 3.5.4.26
   2,5-Diamino-6-(ribosylamino)-4-(3H)-pyrimidinone 5-phosphate + H2O + H+ → 5-Amino-6-(5-phosphoribosylamino)uracil + Ammonium  (cytosol)
   Genes: 1169664.3.2168_2_5.peg

10. 5-amino-6-(5-phosphoribosylamino)uracil reductase, EC 1.1.1.193
   5-Amino-6-(5-phosphoribosylamino)uracil + H+ + NADPH → 5-Amino-6-(5-phosphoribitylamino)uracil + NADP+  (cytosol)
   Genes: 1169664.3.2168_2_5.peg

11. pyrimidine phosphatase, EC 3.1.3.-
   5-Amino-6-(5-phosphoribitylamino)uracil + H2O → 4-(1-D-Ribitylamino)-5-aminouracil + phosphate  (cytosol)

12. Ferroxidase, EC 1.16.3.1
   4 Fe2+ + 4 H+ + O2 → 4 Fe3+ + 2 H2O  (cytosol)
   Genes: ECAD30_RS08825

13. GTP cyclohydrolase II, EC 3.5.4.25
   GTP + 3 H2O → 2,5-Diamino-6-hydroxy-4-(5-phosphoribosylamino)-pyrimidine + Formate + 2 H+ + Diphosphate  (cytosol)
   Genes: 1169664.3.2901.peg

14. diaminohydroxyphosphoribosylaminopyrimidine deaminase, EC 3.5.4.26
   2,5-Diamino-6-hydroxy-4-(5-phosphoribosylamino)-pyrimidine + H2O + H+ → 5-Amino-6-(5-phosphoribosylamino)uracil + Ammonium  (cytosol)
   Genes: (ECAD30_RS12825 and ECAD30_RS12825) or (ECAD30_RS15000 or WP_001299798.1)

15. GTP diphosphokinase, EC 2.7.6.5
   ATP + GTP → AMP + Guanosine 3-diphosphate 5-triphosphate + H+  (cytosol)
   Genes: ECAD30_RS15495 or ECAD30_RS05715 or WP_000226815.1

16. 5-Nucleotidase (dTMP), EC 3.1.3.35, 3.1.3.5, 3.1.3.89
   H2O + NMN → phosphate + N-Ribosylnicotinamide  (cytosol)
   Genes: ECAD30_RS01515 or ECAD30_RS0124155

Genes: WP_000114276.1, 1169664.3.2168_2_5.peg, 1169664.3.1133_6.peg, ECAD30_RS12825, ECAD30_RS15000, WP_001299798.1, ECAD30_RS08825, 1169664.3.1415_19_17.peg, WP_001028095.1, ECAD30_RS13435, 1169664.3.2901.peg, ECAD30_RS15495, ECAD30_RS05715, WP_000226815.1, ECAD30_RS01515, ECAD30_RS0124155, WP_001469716.1, 1169664.3.2167_8.peg, 1169664.3.141_10.peg